One subsystem of AGORA2 Staphylococcus aureus M0994, a genome-scale metabolic model of Staphylococcus aureus M0994, version 2.01: 8 reactions and 8 genes.

1. L-alanine dehydrogenase, EC 1.4.1.1
   L-alanine + H2O + NAD+ => H+ + NADH + Ammonium + Pyruvate  (cytosol)
   Genes: 1169258.3.897.peg or 1169258.3.1236.peg

2. Alanine Racemase, EC 5.1.1.1
   L-alanine <=> D-alanine  (cytosol)
   Genes: 1169258.3.1579.peg

3. D-alanine--D-alanine ligase (EC 6.3.2.4)
   2 D-alanine + ATP => ADP + D-Alanyl-D-alanine + H+ + phosphate  (cytosol)

4. Argininosuccinate Lyase, EC 4.3.2.1
   N(omega)-(L-Arginino)succinate <=> L-arginine + Fumarate  (cytosol)
   Genes: 1169258.3.1433_25.peg or 1169258.3.418_26.peg

5. Argininosuccinate Synthase, EC 6.3.4.5
   L-aspartate + ATP + L-citrulline => AMP + N(omega)-(L-Arginino)succinate + H+ + Diphosphate  (cytosol)
   Genes: 1169258.3.419_23.peg

6. Asparagine Synthase (Glutamine-Hydrolysing), EC 6.3.5.4
   L-aspartate + ATP + L-glutamine + H2O => AMP + L-asparagine + L-glutamate + H+ + Diphosphate  (cytosol)

7. L-Asparagine Amidohydrolase / Cyanoamino Acid Metabolism / Nitrogen Metabolism Ec:3.5.1.1 Ec:3.5.1.38
   L-asparagine + H2O => L-aspartate + Ammonium  (cytosol)
   Genes: 1169258.3.936_15.peg

8. Aspartate Transaminase, EC 2.6.1.1
   2-Oxoglutarate + L-aspartate <=> L-glutamate + Oxaloacetate  (cytosol)
   Genes: 1169258.3.1462.peg

Subsystem: Alanine and aspartate metabolism